# Degradation of aromatic compounds - Lysinibacillus varians
KEGG pathway lgy01220
Organism: Lysinibacillus varians (Prokaryotes > Bacteria > Bacilli > Lysinibacillus)
Genes are placed on KEGG's reference pathway by orthology. The organism may not use every step.
Class: Pathway map

Microorganisms are known to be capable of degrading diverse chemical substances including man-made chemicals in the environment that are mostly aromatic compounds. This diagram illustrates combination patterns of reaction modules for biodegradation of aromatic compounds, consisting of three main types of ring dihydroxylation modules, followed by meta- or ortho-cleavage modules, together with an optional preprocessing module for converting methyl group to carboxyl group on the aromatic ring.

Catechol meta-cleavage, catechol => acetyl-CoA / 4-methylcatechol => propanoyl-CoA (module M00569, complete in this genome)
Step 1: Catechol => 2-Hydroxymuconate semialdehyde. Catechol + Oxygen <=> 2-Hydroxymuconate semialdehyde (R00816, EC 1.13.11.2). Catalysed by catechol 2,3-dioxygenase: T479_19795, T479_21615.
Step 2: 2-Hydroxymuconate semialdehyde => 2-Hydroxymuconate. 2-Hydroxymuconate semialdehyde + NAD+ + H2O <=> 2-Hydroxymuconate + NADH + H+ (R02762, EC 1.2.1.85). Catalysed by aminomuconate-semialdehyde/2-hydroxymuconate-6-semialdehyde dehydrogenase: T479_19630.
Step 3: 2-Hydroxymuconate <=> gamma-Oxalocrotonate (R03966, EC 5.3.2.6). Catalysed by 4-oxalocrotonate tautomerase: T479_02505, T479_19635.
Step 4: gamma-Oxalocrotonate => 2-Hydroxy-2,4-pentadienoate. gamma-Oxalocrotonate <=> 2-Hydroxy-2,4-pentadienoate + CO2 (R02602, EC 4.1.1.77). Catalysed by 2-oxo-3-hexenedioate decarboxylase: T479_19640.
Step 5: 2-Hydroxy-2,4-pentadienoate => 4-Hydroxy-2-oxopentanoate. 2-Hydroxy-2,4-pentadienoate + H2O <=> 4-Hydroxy-2-oxopentanoate (R02601, EC 4.2.1.80). Catalysed by 2-keto-4-pentenoate hydratase: T479_19655.
Step 6: 4-Hydroxy-2-oxopentanoate => Pyruvate + Acetaldehyde. Acetaldehyde + Pyruvate <=> 4-Hydroxy-2-oxopentanoate (R00750, EC 4.1.3.39). Catalysed by 4-hydroxy 2-oxovalerate aldolase: T479_19645.
Step 7: Acetaldehyde => Acetyl-CoA. Acetaldehyde + CoA + NAD+ <=> Acetyl-CoA + NADH + H+ (R00228, EC 1.2.1.10). Catalysed by acetaldehyde/propanal dehydrogenase: T479_19650.
Step 8: New starting compound: 4-Methylcatechol => 2-Hydroxy-5-methyl-cis,cis-muconic semialdehyde. 4-Methylcatechol + Oxygen <=> 2-Hydroxy-5-methyl-cis,cis-muconic semialdehyde (R05295, EC 1.13.11.2). Catalysed by catechol 2,3-dioxygenase: T479_19795, T479_21615.
Step 9: 2-Hydroxy-5-methyl-cis,cis-muconic semialdehyde => 2-Hydroxy-5-methyl-cis,cis-muconate. 2-Hydroxy-5-methyl-cis,cis-muconic semialdehyde + NAD+ + H2O <=> 2-Hydroxy-5-methyl-cis,cis-muconate + NADH + H+ (R05353, EC 1.2.1.85). Catalysed by aminomuconate-semialdehyde/2-hydroxymuconate-6-semialdehyde dehydrogenase: T479_19630.
Step 10: 2-Hydroxy-5-methyl-cis,cis-muconate <=> 2-Oxo-5-methyl-cis-muconate (R05389, EC 5.3.2.6). Catalysed by 4-oxalocrotonate tautomerase: T479_02505, T479_19635.
Step 11: 2-Oxo-5-methyl-cis-muconate => 2-Hydroxy-cis-hex-2,4-dienoate. 2-Oxo-5-methyl-cis-muconate <=> 2-Hydroxy-cis-hex-2,4-dienoate + CO2 (R05374, EC 4.1.1.77). Catalysed by 2-oxo-3-hexenedioate decarboxylase: T479_19640.
Step 12: 2-Hydroxy-cis-hex-2,4-dienoate => 4-Hydroxy-2-oxohexanoic acid. Reaction R05864. No gene is listed for this step.
Step 13: 4-Hydroxy-2-oxohexanoic acid => Pyruvate + Propanal. Reaction R05298. No gene is listed for this step.
Step 14: Propanal => Propanoyl-CoA. Propanal + NAD+ + CoA <=> Propanoyl-CoA + NADH + H+ (R09097, EC 1.2.1.87). Catalysed by acetaldehyde/propanal dehydrogenase: T479_19650.

Further reactions
2-Carboxy-2,5-dihydro-5-oxofuran-2-acetate => 2-Oxo-2,3-dihydrofuran-5-acetate. 2-Carboxy-2,5-dihydro-5-oxofuran-2-acetate <=> 2-Oxo-2,3-dihydrofuran-5-acetate + CO2 (R03470, EC 4.1.1.44). Catalysed by 4-carboxymuconolactone decarboxylase: T479_13765.
2,3-Dihydroxytoluene => 2-Hydroxy-6-keto-2,4-heptadienoate. 2,3-Dihydroxytoluene + Oxygen <=> 2-Hydroxy-6-keto-2,4-heptadienoate (R04089, EC 1.13.11.2). Catalysed by catechol 2,3-dioxygenase: T479_19795, T479_21615.
4-Hydroxyphenylacetate => 3,4-Dihydroxyphenylacetate. 4-Hydroxyphenylacetate + Oxygen + NADH + H+ <=> 3,4-Dihydroxyphenylacetate + NAD+ + H2O (R02698, EC 1.14.14.9). Catalysed by 4-hydroxyphenylacetate 3-monooxygenase: T479_15720, T479_19670.
3-Vinylcatechol => 2-Hydroxy-6-oxoocta-2,4,7-trienoate. 3-Vinylcatechol + Oxygen <=> 2-Hydroxy-6-oxoocta-2,4,7-trienoate (R05404, EC 1.13.11.2). Catalysed by catechol 2,3-dioxygenase: T479_19795, T479_21615.
1-Hydroxymethylnaphthalene => 1-Naphthaldehyde. 1-Hydroxymethylnaphthalene + NAD+ <=> 1-Naphthaldehyde + NADH + H+ (R06917, EC 1.1.1.1). Catalysed by alcohol dehydrogenase, propanol-preferring: adhP (T479_10840); alcohol dehydrogenase: T479_17680.
(2-Naphthyl)methanol => 2-Naphthaldehyde. (2-Naphthyl)methanol + NAD+ <=> 2-Naphthaldehyde + NADH + H+ (R06927, EC 1.1.1.1). Catalysed by alcohol dehydrogenase, propanol-preferring: adhP; alcohol dehydrogenase: T479_17680.

Modules complete in this genome
Catechol meta-cleavage, catechol => acetyl-CoA / 4-methylcatechol => propanoyl-CoA (M00569)
